# Taurine and hypotaurine metabolism - Micrococcus sp. HOU01
KEGG pathway micu00430
Organism: Micrococcus sp. HOU01 (Prokaryotes > Bacteria > Actinomycetota > Micrococcus)
Projected from a reference pathway through KEGG orthologs, so not all of it need apply to this organism.
Only part of this genome's gene assignments is listed here.
Class: Metabolism > Metabolism of other amino acids

Reactions:
* L-Alanine <=> Pyruvate. L-Alanine + NAD+ + H2O <=> Pyruvate + Ammonia + NADH + H+ (R00396, EC 1.4.1.1). Catalysed by alanine dehydrogenase: ald (SOY78_02615).
